Biosynthesis of unsaturated fatty acids in Streptococcus pyogenes serotype M3 (strain ATCC BAA-595 / MGAS315)
Subsystem of Path2Models BMID000000141149, a genome-scale metabolic model of Streptococcus pyogenes serotype M3 (strain ATCC BAA-595 / MGAS315). It holds 5 reactions and 5 genes.
The model assigns no subsystems; reactions are grouped by the KEGG pathway of their KEGG reaction, so a group may be only a fragment of its pathway. Arrows are two-way because the pipeline did not curate directions.

1. R07764, EC 4.2.1.134
   H2O + (2E)-Octadecenoyl-[acp] <=> 3-Hydroxyoctadecanoyl-[acp]  (intracellular)
   Genes: SpyM3_1520

2. R07763, EC 1.1.1.100
   H(+) + 3-Oxostearoyl-[acp] + NADPH <=> 3-Hydroxyoctadecanoyl-[acp] + NADP(+)  (intracellular)
   Genes: SpyM3_0309 or SpyM3_1523

3. R07759, EC 1.1.1.-, 1.1.1.211, 1.1.1.330
   H(+) + 3-oxooctadecanoyl-CoA(4-) + NADPH <=> 3-hydroxyoctadecanoyl-CoA(4-) + NADP(+)  (intracellular)
   Genes: SpyM3_0309 or SpyM3_1523

4. R07762, EC 2.3.1.179, 2.3.1.199, 2.3.1.41
   CO(2) + 3-Oxostearoyl-[acp] + holo-[acyl-carrier protein] <=> carboxyacetyl-[acyl-carrier protein] + palmitoyl-[acyl-carrier protein]  (intracellular)
   Genes: SpyM3_1522

5. R07765, EC 1.3.1.93
   H(+) + NADH(2-) + (2E)-Octadecenoyl-[acp] <=> Octadecanoyl-[acyl-carrier protein] + NAD(+)  (intracellular)
   Genes: SpyM3_1525

Genes: SpyM3_1520, SpyM3_1522, SpyM3_0309, SpyM3_1523, SpyM3_1525